AGORA2 Enterococcus casseliflavus EC30: Aminosugar metabolism
Organism: Enterococcus casseliflavus EC30
13 reactions and 16 genes.

reaction | equation | compartment | EC | gene rule | PMID
Hexosaminidase | N,N-diacetylchitobiose + H2O <=> 2 N-acetyl-D-glucosamine | cytosol | 3.2.1.52 | EGAG_RS09725 or EGAG_RS02110 | -
N-Acetylglucosamine Kinase | N-acetyl-D-glucosamine + ATP => N-acetyl-D-glucosamine 6-phosphate(2-) + ADP + H+ | cytosol | 2.7.1.59 | - | -
N-Acetylglucosamine-6-Phosphate Deacetylase | N-acetyl-D-glucosamine 6-phosphate(2-) + H2O => Acetate + D-Glucosamine 6-phosphate | cytosol | 3.5.1.25 | EGAG_RS14040 | -
Glucosamine-6-Phosphate Deaminase | D-Glucosamine 6-phosphate + H2O => D-Fructose 6-phosphate + Ammonium | cytosol | 3.5.99.6 | EGAG_RS00220 or EGAG_RS08500 | -
Glutamine-Fructose-6-Phosphate Transaminase | D-Fructose 6-phosphate + L-glutamine => D-Glucosamine 6-phosphate + L-glutamate | cytosol | 2.6.1.16 | EGAG_RS04060 | -
N-acetylmannosamine 6-phosphate epimerase | N-acetyl-D-mannosamine 6-phosphate(2-) <=> N-acetyl-D-glucosamine 6-phosphate(2-) | cytosol | 5.1.3.9 | EGAG_RS14405 | -
UDP-N-Acetylglucosamine Diphosphorylase | N-Acetyl-D-glucosamine 1-phosphate + H+ + UTP => Diphosphate + UDP-N-acetyl-alpha-D-glucosamine(2-) | cytosol | 2.7.7.23 | EGAG_RS14730 and EGAG_RS14730 | -
UDP-N-acetylglucosamine 2-epimerase | UDP-N-acetyl-alpha-D-glucosamine(2-) <=> UDP-N-acetyl-D-mannosamine | cytosol | 5.1.3.14 | EGAG_RS14190 | -
beta-1,4-N-acetylmannosaminyltransferase | UDP-N-acetyl-D-mannosamine + Undecaprenyl diphospho N-acetyl-glucosamine <=> N-Acetyl-beta-D-mannosaminyl-1,4-N-acetyl-D- glucosaminyldiphosphoundecaprenol + H+ + UDP | cytosol | 2.4.1.187 | - | -
UDP-N-acetyl-D-glucosamine 2-epimerase (Hydrolysis) | H2O + UDP-N-acetyl-alpha-D-glucosamine(2-) <=> N-acetyl-D-mannosamine + H+ + UDP | cytosol | 3.2.1.183, 5.1.3.14, 5.1.3.7 | EGAG_RS14190 | -
N-Acetyl-D-Mannosamine Kinase | N-acetyl-D-mannosamine + ATP => N-acetyl-D-mannosamine 6-phosphate(2-) + ADP + H+ | cytosol | 2.7.1.60 | EGAG_RS06485 or EGAG_RS11460 or EGAG_RS09715 | -
UDP-N-Acetylglucosamine 4-Epimerase | UDP-N-acetyl-alpha-D-glucosamine(2-) <=> UDP-N-acetyl-D-galactosamine(2-) | cytosol | 5.1.3.7 | EGAG_RS12680 or EGAG_RS02495 | -
UDP-N-acetylglucosamine 1-carboxyvinyltransferase (EC 2.5.1.7) | Phosphoenolpyruvate + UDP-N-acetyl-alpha-D-glucosamine(2-) <=> phosphate + UDP-N-acetyl-3-O-(1-carboxyvinyl)-D-glucosamine | cytosol | 2.5.1.7 | EGAG_RS10270 or EGAG_RS11445 | -